Cardiolipin Biosynthesis CL(10:0/a-13:0/i-18:0/a-21:0) (SMP0179545)

Organism: Homo sapiens
Category: Metabolic

Description
Cardiolipin (CL) is an important component of the inner mitochondrial membrane where it constitutes about 20% of the total lipid composition. It is essential for the optimal function of numerous enzymes that are involved in mitochondrial energy metabolism (Wikipedia). Cardiolipin biosynthesis occurs mainly in the mitochondria, but there also exists an alternative synthesis route for CDP-diacylglycerol that takes place in the endoplasmic reticulum. This second route may supplement this pathway. All membrane-localized enzymes are coloured dark green in the image. First, dihydroxyacetone phosphate (or glycerone phosphate) from glycolysis is used by the cytosolic enzyme glycerol-3-phosphate dehydrogenase [NAD(+)] to synthesize sn-glycerol 3-phosphate. Second, the mitochondrial outer membrane enzyme glycerol-3-phosphate acyltransferase esterifies an acyl-group to the sn-1 position of sn-glycerol 3-phosphate to form 1-acyl-sn-glycerol 3-phosphate (lysophosphatidic acid or LPA). Third, the enzyme 1-acyl-sn-glycerol-3-phosphate acyltransferase converts LPA into phosphatidic acid (PA or 1,2-diacyl-sn-glycerol 3-phosphate) by esterifying an acyl-group to the sn-2 position of the glycerol backbone. PA is then transferred to the inner mitochondrial membrane to continue cardiolipin synthesis. Fourth, magnesium-dependent phosphatidate cytidylyltransferase catalyzes the conversion of PA into CDP-diacylglycerol. Fifth, CDP-diacylglycerol--glycerol-3-phosphate 3-phosphatidyltransferase synthesizes phosphatidylglycerophosphate (PGP). Sixth, phosphatidylglycerophosphatase and protein-tyrosine phosphatase dephosphorylates PGP to form phosphatidylglycerol (PG). Last, cardiolipin synthase catalyzes the synthesis of cardiolipin by transferring a phosphatidyl group from a second CDP-diacylglycerol to PG. It requires a divalent metal cation cofactor.

Reactions among these elements
1. Dihydroxyacetone phosphate + NADH => Glycerol 3-phosphate + NAD; catalyst: Glycerol-3-phosphate dehydrogenase [NAD(+)], cytoplasmic (GPD1)
2. Decanoyl-CoA + Glycerol 3-phosphate => Coenzyme A + LysoPA(10:0/0:0); catalyst: Glycerol-3-phosphate acyltransferase (GPAM), glycerol-3-phosphate acyltransferase
3. LysoPA(10:0/0:0) + Anteisotridecanoyl-CoA => Coenzyme A + PA(10:0/a-13:0); catalyst: 1-Acyl-sn-glycerol-3-phosphate acyltransferase epsilon

Proteins
Glycerol-3-phosphate dehydrogenase [NAD(+)], cytoplasmic (GPD1, P21695); 1-Acyl-sn-glycerol-3-phosphate acyltransferase epsilon (AGPAT5, Q9NUQ2); Phosphatidate cytidylyltransferase 2 (CDS2, O95674); CDP-diacylglycerol--glycerol-3-phosphate 3-phosphatidyltransferase, mitochondrial (PGS1, Q32NB8); Phosphatidylglycerophosphatase and protein-tyrosine phosphatase 1 (PTPMT1, Q8WUK0); Cardiolipin synthase (CRLS1, Q9UJA2); Glycerol-3-phosphate acyltransferase

Genes in the diagram
GPAM

Metabolites
Anteisotridecanoyl-CoA; CDP-DG(i-18:0/a-21:0); Coenzyme A; Cytidine monophosphate; Cytidine triphosphate; Decanoyl-CoA; Dihydroxyacetone phosphate; Glycerol 3-phosphate; Hydrogen Ion; LysoPA(10:0/0:0); NAD; NADH; PA(10:0/a-13:0); PG(16:0/16:0); Phosphate; Pyrophosphate; Water

References
PMID 16678169, PMID 21173190, PMID 22409430, PMID 16460752, PMID 24549054, PMID 7772607, PMID 14702039, PMID 17974005